Pathway: Sulfur metabolism - Bifidobacterium animalis subsp. lactis Bl12
KEGG pathway bani00920
Organism: Bifidobacterium animalis subsp. lactis Bl12 (Prokaryotes > Bacteria > Actinomycetota > Bifidobacterium)
Derived from the reference map by orthology, which does not show that the pathway is active here.
Class: Metabolism > Energy metabolism

Sulfur is an essential element for life and the metabolism of organic sulfur compounds plays an important role in the global sulfur cycle. Sulfur occurs in various oxidation states ranging from +6 in sulfate to -2 in sulfide (H2S). Sulfate reduction can occur in both an energy consuming assimilatory pathway and an energy producing dissimilatory pathway. The assimilatory pathway, which is found in a wide range of organisms, produces reduced sulfur compounds for the biosynthesis of S-containing amino acids and does not lead to direct excretion of sulfide. In the dissimilatory pathway, which is restricted to obligatory anaerobic bacterial and archaeal lineages, sulfate (or sulfur) is the terminal electron acceptor of the respiratory chain producing large quantities of inorganic sulfide. Both pathways start from the activation of sulfate by reaction with ATP to form adenylyl sulfate (APS). In the assimilatory pathway APS is converted to 3'-phosphoadenylyl sulfate (PAPS) and then reduced to sulfite, and sulfite is further reduced to sulfide by the assimilatory sulfite reductase. In the dissimilatory pathway APS is directly reduced to sulfite, and sulfite is further reduced to sulfide by the dissimilatory sulfite reductase. The capacity for oxidation of sulfur is quite widespread among bacteria and archaea, comprising phototrophs and chemolithoautotrophs. The SOX (sulfur-oxidation) system is a well-known sulfur oxidation pathway and is found in both photosynthetic and non-photosynthetic sulfur-oxidizing bacteria. Green sulfur bacteria and purple sulfur bacteria carry out anoxygenic photosynthesis with reduced sulfur compounds such as sulfide and elemental sulfur, as well as thiosulfate (in some species with the SOX system), as the electron donor for photoautotrophic growth. In some chemolithoautotrophic sulfur oxidizers (such as Thiobacillus denitrificans), it has been suggested that dissimilatory sulfur reduction enzymes operate in the reverse direction, forming a sulfur oxidation pathway from sulfite to APS and then to sulfate.

Reactions
- O-Succinyl-L-homoserine + Hydrogen sulfide => Succinate + L-Homocysteine. O-Succinyl-L-homoserine + Hydrogen sulfide <=> L-Homocysteine + Succinate (R01288, EC 2.5.1.48). Catalysed by cystathionine gamma-synthase: BL12_02830.
- L-Homoserine => O-Succinyl-L-homoserine. Succinyl-CoA + L-Homoserine <=> CoA + O-Succinyl-L-homoserine (R01777, EC 2.3.1.46). Catalysed by homoserine O-succinyltransferase/O-acetyltransferase: metA (BL12_07190).

Other genes on the map
- BL12_05085: NrtA/SsuA/CpmA family ABC transporter substrate-binding protein [K15553]
- BL12_05080: ABC transporter permease [K15554]
- BL12_05090: ABC transporter ATP-binding protein [K15555; EC 7.6.2.14]
